SRR9222002.asm1 (Gibbons-Lab/2021_microbiome_course_data): Cell Envelope Biosynthesis
Organism: an organism or community that the file does not name
45 reactions and 29 genes.
The model file names no subsystems; reactions are grouped by the subsystem or pathway that their identifiers have in BiGG, VMH, KEGG or MetaCyc, so a group may be only a fragment of its pathway.

reaction | equation | compartment | EC | gene rule | PMID
3HAD80: 3-hydroxyacyl-[acyl-carrier-protein] dehydratase (n-C8:0) | (R)-3-Hydroxyoctanoyl-[acyl-carrier protein] -> H2O + Trans-Oct-2-enoyl-[acyl-carrier protein] | cytosol | 2.3.1.-, 2.3.1.85, 2.3.1.86, 4.2.1.58, 4.2.1.59, 4.2.1.61 | k141_8_39 | -
EAR80x: Enoyl-[acyl-carrier-protein] reductase (NADH) (n-C8:0) | H+ + NADH + Trans-Oct-2-enoyl-[acyl-carrier protein] -> NAD+ + Octanoyl-ACP (n-C8:0ACP) | cytosol | 2.3.1.- | k141_37_5 | -
FA80ACPHi: Fatty-acyl-ACP hydrolase | H2O + Octanoyl-ACP (n-C8:0ACP) -> Acyl carrier protein + H+ + Octanoate (n-C8:0) | cytosol | 3.1.2.21 | - | -
AACPS2: Acyl-[acyl-carrier-protein] synthetase  (n-C14:1) | Acyl carrier protein + ATP + Tetradecenoate (n-C14:1) -> AMP + Diphosphate + Cis-tetradec-7-enoyl-[acyl-carrier protein] (n-C14:1) | cytosol | 6.2.1.20 | k141_42_20 or k141_60_25 or (k141_42_20 and k141_60_25) | -
AACPS4: Acyl-[acyl-carrier-protein] synthetase  (n-C16:1) | Acyl carrier protein + ATP + Hexadecenoate (n-C16:1) -> AMP + Cis-hexadec-9-enoyl-[acyl-carrier protein] (n-C16:1) + Diphosphate | cytosol | - | k141_42_20 or k141_60_25 or (k141_42_20 and k141_60_25) | -
AACPS7: Acyl-[acyl-carrier-protein] synthetase  (n-C12:0) | Acyl carrier protein + ATP + Dodecanoate (n-C12:0) -> AMP + Dodecanoyl-ACP (n-C12:0ACP) + Diphosphate | cytosol | 6.2.1. | k141_42_20 or k141_60_25 or (k141_42_20 and k141_60_25) | -
AACPS9: Acyl-[acyl-carrier-protein] synthetase  (n-C8:0) | Acyl carrier protein + ATP + Octanoate (n-C8:0) -> AMP + Octanoyl-ACP (n-C8:0ACP) + Diphosphate | cytosol | 6.2.1. | k141_42_20 or k141_60_25 or (k141_42_20 and k141_60_25) | -
ALAALAr: D-alanine-D-alanine ligase (reversible) | 2 D-Alanine + ATP <-> ADP + D-Alanyl-D-alanine + H+ + Phosphate | cytosol | 6.3.2.4 | k141_54_52 | -
UGMDDS: UDP-N-acetylmuramoyl-L-alanyl-D-glutamyl-meso-2,6-diaminopimeloyl-D-alanyl-D-alanine synthetase | D-Alanyl-D-alanine + ATP + UDP-N-acetylmuramoyl-L-alanyl-D-gamma-glutamyl-meso-2,6-diaminopimelate -> ADP + H+ + Phosphate + UDP-N-acetylmuramoyl-L-alanyl-D-glutamyl-meso-2,6-diaminopimeloyl-D-alanyl-D-alanine | cytosol | 6.3.2.10 | k141_70_309 or k141_70_327 | -
PAPPT3: Phospho-N-acetylmuramoyl-pentapeptide-transferase (meso-2,6-diaminopimelate) | Undecaprenyl phosphate + UDP-N-acetylmuramoyl-L-alanyl-D-glutamyl-meso-2,6-diaminopimeloyl-D-alanyl-D-alanine -> Undecaprenyl-diphospho-N-acetylmuramoyl-L-alanyl-D-glutamyl-meso-2,6-diaminopimeloyl-D-alanyl-D-alanine + UMP | cytosol | 2.7.8.13 | k141_46_81 | -
UAGPT3: UDP-N-acetylglucosamine-N-acetylmuramyl-(pentapeptide)pyrophosphoryl-undecaprenol N-acetylglucosamine transferase | UDP-N-acetyl-D-glucosamine + Undecaprenyl-diphospho-N-acetylmuramoyl-L-alanyl-D-glutamyl-meso-2,6-diaminopimeloyl-D-alanyl-D-alanine -> H+ + Undecaprenyl-diphospho-N-acetylmuramoyl-(N-acetylglucosamine)-L-ala-D-glu-meso-2,6-diaminopimeloyl-D-ala-D-ala + UDP | cytosol | 2.4.1.227 | k141_46_84 | -
FACOAL100t2pp: Fatty-acid-CoA ligase (decanoate transport via vectoral Co-A coupling) | ATP [cytosol] + CoA [cytosol] + Decanoate (n-C10:0) [periplasm] + H+ [periplasm] -> AMP [cytosol] + Decanoyl-CoA (n-C10:0CoA) [cytosol] + H+ [cytosol] + Diphosphate [cytosol] | several | - | k141_42_20 or k141_60_78 or k141_97_76 | -
FACOAE100: Fatty-acid-CoA thioesterase (decanoate) | Decanoyl-CoA (n-C10:0CoA) + H2O -> CoA + Decanoate (n-C10:0) + H+ | cytosol | 3.1.2.2 | - | -
FACOAL120t2pp: Fatty-acid-CoA ligase (dodecanoate transport via vectoral Co-A coupling) | ATP [cytosol] + CoA [cytosol] + Dodecanoate (n-C12:0) [periplasm] + H+ [periplasm] -> AMP [cytosol] + Dodecanoyl-CoA (n-C12:0CoA) [cytosol] + H+ [cytosol] + Diphosphate [cytosol] | several | - | k141_42_20 or k141_60_78 or k141_97_76 | -
FACOAE120: Fatty-acid-CoA thioesterase (dodecanoate) | Dodecanoyl-CoA (n-C12:0CoA) + H2O -> CoA + Dodecanoate (n-C12:0) + H+ | cytosol | 3.1.2.2 | - | -
FACOAL140t2pp: Fatty-acid-CoA ligase (tetradecanoate transport via vectoral Co-A coupling) | ATP [cytosol] + CoA [cytosol] + H+ [periplasm] + Tetradecanoate (n-C14:0) [periplasm] -> AMP [cytosol] + H+ [cytosol] + Diphosphate [cytosol] + Tetradecanoyl-CoA (n-C14:0CoA) [cytosol] | several | - | k141_42_20 or k141_60_78 or k141_97_76 | -
FACOAE140: Fatty-acid-CoA thioesterase (tetradecanoate) | H2O + Tetradecanoyl-CoA (n-C14:0CoA) -> CoA + H+ + Tetradecanoate (n-C14:0) | cytosol | 3.1.2.2 | - | -
FACOAL141t2pp: Fatty-acid-CoA ligase (tetradecenoate transport via vectoral Co-A coupling) | ATP [cytosol] + CoA [cytosol] + H+ [periplasm] + Tetradecenoate (n-C14:1) [periplasm] -> AMP [cytosol] + H+ [cytosol] + Diphosphate [cytosol] + Tetradecenoyl-CoA (n-C14:1CoA) [cytosol] | several | - | k141_42_20 or k141_60_78 or k141_97_76 | -
FACOAE141: Fatty-acid-CoA thioesterase (tetradecenoate) | H2O + Tetradecenoyl-CoA (n-C14:1CoA) -> CoA + H+ + Tetradecenoate (n-C14:1) | cytosol | - | - | -
FACOAL160t2pp: Fatty-acid-CoA ligase (hexadecanoate transport via vectoral Co-A coupling) | ATP [cytosol] + CoA [cytosol] + H+ [periplasm] + Hexadecanoate (n-C16:0) [periplasm] -> AMP [cytosol] + H+ [cytosol] + Palmitoyl-CoA (n-C16:0CoA) [cytosol] + Diphosphate [cytosol] | several | - | k141_42_20 or k141_60_78 or k141_97_76 | -
FACOAE160: Fatty-acid-CoA thioesterase (hexadecanoate) | H2O + Palmitoyl-CoA (n-C16:0CoA) -> CoA + H+ + Hexadecanoate (n-C16:0) | cytosol | 3.1.2.2, 3.1.2.22 | - | -
FACOAL161t2pp: Fatty-acid-CoA ligase (hexadecenoate transport via vectoral Co-A coupling) | ATP [cytosol] + CoA [cytosol] + H+ [periplasm] + Hexadecenoate (n-C16:1) [periplasm] -> AMP [cytosol] + H+ [cytosol] + Hexadecenoyl-CoA (n-C16:1CoA) [cytosol] + Diphosphate [cytosol] | several | - | k141_42_20 or k141_60_78 or k141_97_76 | -
FACOAE161: Fatty-acid-CoA thioesterase (hexadecenoate) | H2O + Hexadecenoyl-CoA (n-C16:1CoA) -> CoA + H+ + Hexadecenoate (n-C16:1) | cytosol | - | - | -
FACOAL180t2pp: Fatty-acid-CoA ligase (octadecanoate transport via vectoral Co-A coupling) | ATP [cytosol] + CoA [cytosol] + H+ [periplasm] + Octadecanoate (n-C18:0) [periplasm] -> AMP [cytosol] + H+ [cytosol] + Diphosphate [cytosol] + Stearoyl-CoA (n-C18:0CoA) [cytosol] | several | - | k141_42_20 or k141_60_78 or k141_97_76 | -
FACOAE180: Fatty-acid-CoA thioesterase (octadecanoate) | H2O + Stearoyl-CoA (n-C18:0CoA) -> CoA + H+ + Octadecanoate (n-C18:0) | cytosol | 3.1.2.2 | - | -
FACOAL181t2pp: Fatty-acid-CoA ligase (octadecenoate transport via vectoral Co-A coupling) | ATP [cytosol] + CoA [cytosol] + H+ [periplasm] + Octadecenoate (n-C18:1) [periplasm] -> AMP [cytosol] + H+ [cytosol] + Octadecenoyl-CoA (n-C18:1CoA) [cytosol] + Diphosphate [cytosol] | several | - | k141_42_20 or k141_60_78 or k141_97_76 | -
FACOAE181: Fatty-acid-CoA thioesterase (octadecenoate) | H2O + Octadecenoyl-CoA (n-C18:1CoA) -> CoA + H+ + Octadecenoate (n-C18:1) | cytosol | - | - | -
FACOAL60t2pp: Fatty-acid-CoA ligase (hexanoate transport via vectoral Co-A coupling) | ATP [cytosol] + CoA [cytosol] + H+ [periplasm] + Hexanoate (n-C6:0) [periplasm] -> AMP [cytosol] + H+ [cytosol] + Hexanoyl-CoA (n-C6:0CoA) [cytosol] + Diphosphate [cytosol] | several | - | k141_42_20 or k141_60_78 or k141_97_76 | -
FACOAE60: Fatty-acid-CoA thioesterase (hexanoate) | H2O + Hexanoyl-CoA (n-C6:0CoA) -> CoA + H+ + Hexanoate (n-C6:0) | cytosol | - | - | -
FACOAL80t2pp: Fatty-acid-CoA ligase (octanoate transport via vectoral Co-A coupling) | ATP [cytosol] + CoA [cytosol] + H+ [periplasm] + Octanoate (n-C8:0) [periplasm] -> AMP [cytosol] + H+ [cytosol] + Octanoyl-CoA (n-C8:0CoA) [cytosol] + Diphosphate [cytosol] | several | - | k141_42_20 or k141_60_78 or k141_97_76 | -
G1PACT: Glucosamine-1-phosphate N-acetyltransferase | Acetyl-CoA + D-Glucosamine 1-phosphate -> N-Acetyl-D-glucosamine 1-phosphate + CoA + H+ | cytosol | 2.3.1.157, 2.3.1.4 | k141_66_45 or k141_66_9 or k141_7_86 or k141_97_108 | -
UAGDP: UDP-N-acetylglucosamine diphosphorylase | N-Acetyl-D-glucosamine 1-phosphate + H+ + UTP -> Diphosphate + UDP-N-acetyl-D-glucosamine | cytosol | 2.7.7.23 | k141_66_45 or k141_66_9 or k141_7_86 or k141_97_108 | -
UAGCVT: UDP-N-acetylglucosamine 1-carboxyvinyltransferase | Phosphoenolpyruvate + UDP-N-acetyl-D-glucosamine -> Phosphate + UDP-N-acetyl-3-O-(1-carboxyvinyl)-D-glucosamine | cytosol | 2.5.1.7 | k141_42_69 | -
UAPGR: UDP-N-acetylenolpyruvoylglucosamine reductase | H+ + NADPH + UDP-N-acetyl-3-O-(1-carboxyvinyl)-D-glucosamine -> NADP+ + UDP-N-acetylmuramate | cytosol | 1.3.1.98 | k141_18_6 | -
UAMAS: UDP-N-acetylmuramoyl-L-alanine synthetase | L-Alanine + ATP + UDP-N-acetylmuramate -> ADP + H+ + Phosphate + UDP-N-acetylmuramoyl-L-alanine | cytosol | 6.3.2.8 | k141_46_85 | -
UAMAGS: UDP-N-acetylmuramoyl-L-alanyl-D-glutamate synthetase | ATP + D-Glutamate + UDP-N-acetylmuramoyl-L-alanine -> ADP + H+ + Phosphate + UDP-N-acetylmuramoyl-L-alanyl-D-glutamate | cytosol | 6.3.2.9 | k141_46_82 | -
UAAGDS: UDP-N-acetylmuramoyl-L-alanyl-D-glutamyl-meso-2,6-diaminopimelate synthetase | Meso-2,6-Diaminoheptanedioate + ATP + UDP-N-acetylmuramoyl-L-alanyl-D-glutamate -> ADP + H+ + Phosphate + UDP-N-acetylmuramoyl-L-alanyl-D-gamma-glutamyl-meso-2,6-diaminopimelate | cytosol | 6.3.2.13 | k141_46_80 | -
GALUi: UTP-glucose-1-phosphate uridylyltransferase (irreversible) | D-Glucose 1-phosphate + H+ + UTP -> Diphosphate + UDPglucose | cytosol | 2.7.7.64, 2.7.7.9 | k141_24_36 or k141_99_3 | -
GLUR: Glutamate racemase | D-Glutamate <-> L-Glutamate | cytosol | 5.1.1.3 | k141_23_94 | -
MAN1PT2: Mannose-1-phosphate guanylyltransferase (GDP) | GDP + H+ + D-Mannose 1-phosphate -> GDP-D-mannose + Phosphate | cytosol | 2.7.7.22 | k141_24_36 or k141_83_8 | -
MI1PP: Myo-inositol 1-phosphatase | H2O + 1D-myo-Inositol 1-phosphate -> Myo-Inositol + Phosphate | cytosol | 3.1.3.25 | k141_20_93 or k141_54_37 | -
PGAMT: Phosphoglucosamine mutase | D-Glucosamine 1-phosphate <-> D-Glucosamine 6-phosphate | cytosol | 5.4.2.10 | k141_41_74 or k141_8_28 | -
UDCPDP: Undecaprenyl-diphosphatase | H2O + Undecaprenyl diphosphate -> H+ + Phosphate + Undecaprenyl phosphate | cytosol | - | k141_98_26 | -
UDCPDPex: Undecaprenyl-diphosphatase (periplasm) | H2O + Undecaprenyl diphosphate -> H+ + Phosphate + Undecaprenyl phosphate | extracellular space | - | k141_98_26 | -
GF6PTA: Glutamine-fructose-6-phosphate transaminase | D-Fructose 6-phosphate + L-Glutamine -> D-Glucosamine 6-phosphate + L-Glutamate | cytosol | 2.6.1.16 | - | -